AGORA2 Parabacteroides sp D26: Sulfur metabolism
Organism: Parabacteroides sp D26
4 reactions and 4 genes.
Reactions are grouped by the subsystem they have in other AGORA2 strains.

1. Sulfate adenyltransferase (SADT2), EC 2.7.7.4
   ATP + GTP + H2O + sulfate → 5-adenylyl sulfate(2-) + GDP + phosphate + Diphosphate  (cytoplasm)
   Genes: HMPREF1000_RS18055 and HMPREF1000_RS18060

2. sulfite reductase (NADPH2) (SULR), EC 1.8.2.2
   3 H2O + Hydrogen sulfide + 3 NADP+ ⇌ 5 H+ + 3 NADPH + Sulfite  (cytoplasm)

3. AMP,sulfite:thioredoxin-disulfide oxidoreductase(adenosine-5-phosphosulfate-forming) (PAAMOR), EC 1.8.4.10
   H2O + Phosphoadenosine phosphosulfate + Reduced thioredoxin → AMP + 2 H+ + phosphate + Sulfite + Oxidized thioredoxin  (cytoplasm)
   Genes: HMPREF1000_RS06910 and unknown gene

4. Thioredoxin reductase (EC 1.8.1.9) (TRDRr)
   H+ + NADPH + Oxidized thioredoxin ⇌ NADP+ + Reduced thioredoxin  (cytoplasm)
   Genes: HMPREF1000_RS09630